Pathway: Cyanoamino acid metabolism - Bacillus sp. R45
KEGG pathway bacx00460
Organism: Bacillus sp. R45 (Prokaryotes > Bacteria > Bacilli > Bacillus)
The steps and any description are KEGG's general ones. This genome's genes are matched to them by orthology.
Only part of this genome's gene assignments is listed here.
Class: Metabolism > Metabolism of other amino acids

Reactions
* 3-Cyano-L-alanine => gamma-Glutamyl-beta-cyanoalanine. 3-Cyano-L-alanine + L-Glutamate <=> gamma-Glutamyl-beta-cyanoalanine + H2O (R03970, EC 2.3.2.2). Catalysed by gamma-glutamyltranspeptidase / glutathione hydrolase: ggt (L3V45_09460).
* 3-Aminopropiononitrile => gamma-Glutamyl-beta-aminopropiononitrile. 3-Aminopropiononitrile + L-Glutamate <=> gamma-Glutamyl-beta-aminopropiononitrile + H2O (R03971, EC 2.3.2.2). Catalysed by gamma-glutamyltranspeptidase / glutathione hydrolase: ggt.
